KBase model GCF_000011805.1: Galactose metabolism
Organism: Aliivibrio fischeri ES114
9 reactions and 8 genes.
The model file names no subsystems; reactions are grouped by the subsystem or pathway that their identifiers have in BiGG, VMH, KEGG or MetaCyc, so a group may be only a fragment of its pathway.

reaction | equation | compartment | EC | gene rule | PMID
ATP:D-tagatose-6-phosphate 1-phosphotransferase | ATP + D-Tagatose 6-phosphate <-> ADP + H+ + D-Tagatose 1,6-biphosphate | cytosol | 2.7.1.11, 2.7.1.144, 2.7.1.56 | pfkB or pfkA | -
D-tagatose 1,6-bisphosphate D-glyceraldehyde-3-phosphate-lyase (glycerone-phosphate-forming) | D-Tagatose 1,6-biphosphate <-> Glycerone-phosphate + Glyceraldehyde3-phosphate | cytosol | 4.1.2.40 | VF_RS18395 | -
UDPglucose 4-epimerase | UDP-glucose <-> UDP-galactose | cytosol | 5.1.3.2 | VF_RS00960 and galE and galE | -
UTP:alpha-D-galactose-1-phosphate uridylyltransferase | UTP + D-Galactose 1-phosphate <-> PPi + UDP-galactose | cytosol | 2.7.7.10 | VF_RS15220 | -
a-galactosidase (stachyose) | H2O + Stachyose -> Galactose + Melitose | cytosol | 3.2.1.22 | VF_RS14980 | -
melibiose galactohydrolase | H2O + Melibiose <-> D-Glucose + Galactose | cytosol | 3.2.1.22 | VF_RS14980 | -
ATP:D-galactose 1-phosphotransferase | ATP + Galactose <-> ADP + H+ + D-Galactose 1-phosphate | cytosol | 2.7.1.6 | galK | -
Raffinose galactohydrolase | H2O + Melitose -> Sucrose + Galactose | cytosol | 3.2.1.22 | VF_RS14980 | -
rxn03838 | H2O + Manninotriose -> Galactose + Melibiose | cytosol | 3.2.1.22 | VF_RS14980 | -